Path2Models BMID000000141905: Citrate cycle (TCA cycle)
Organism: Halorhodospira halophila (strain DSM 244 / SL1)
26 reactions and 37 genes.
The model assigns no subsystems; reactions are grouped by the KEGG pathway of their KEGG reaction, so a group may be only a fragment of its pathway. Arrows are two-way because the pipeline did not curate directions.

- H(+) + oxalatosuccinate(3-) <-> CO(2) + 2-oxoglutarate in the intracellular. oxalosuccinate carboxy-lyase (2-oxoglutarate-forming) (EC 1.1.1.41, 1.1.1.42, 4.1.1.-), encoded by Hhal_2290 or MetaCyc_GI3I_2343_MONOMER. KEGG R00268.
- 2 H(+) + 2-oxoglutarate + Thiamine diphosphate <-> CO(2) + 3-Carboxy-1-hydroxypropyl-ThPP in the intracellular. R00621 (EC 1.2.4.2), encoded by Hhal_1086 or Hhal_0645 or Hhal_1035 or Hhal_1084 or Hhal_1085. KEGG R00621.
- [Dihydrolipoyllysine-residue succinyltransferase] S-succinyldihydrolipoyllysine + Thiamine diphosphate <-> 3-Carboxy-1-hydroxypropyl-ThPP + Enzyme N6-(lipoyl)lysine in the intracellular. R03316 (EC 1.2.4.2), encoded by Hhal_1086 or Hhal_0645 or Hhal_1035 or Hhal_1084 or Hhal_1085. KEGG R03316.
- H(+) + [Dihydrolipoyllysine-residue acetyltransferase] S-acetyldihydrolipoyllysine + Thiamine diphosphate <-> 2-Hydroxyethyl-ThPP + Enzyme N6-(lipoyl)lysine in the intracellular. R03270 (EC 1.2.4.1), encoded by Hhal_1037 or Hhal_0645 or Hhal_1035 or Hhal_1036 or Hhal_1084. KEGG R03270.
- H(+) + H(+) + pyruvate + Thiamine diphosphate <-> CO(2) + 2-Hydroxyethyl-ThPP in the intracellular. pyruvate:thiamin diphosphate acetaldehydetransferase (decarboxylating) (EC 1.2.4.1, 2.2.1.6, 4.1.1.1), encoded by Hhal_1037 or Hhal_0694 or Hhal_1594 or Hhal_0645 or Hhal_1035 or Hhal_1036 or Hhal_1084 or MetaCyc_GI3I_1071_MONOMER. KEGG R00014.
- H(+) + oxaloacetate + GTP <-> CO(2) + GDP(2-) + phosphoenolpyruvate in the intracellular. GTP:oxaloacetate carboxy-lyase (adding GTP;phosphoenolpyruvate-forming) (EC 4.1.1.32), encoded by Hhal_1673 or Hhal_2291 or MetaCyc_GI3I_1716_MONOMER. KEGG R00431.
- H(+) + CO(2) + phosphoenolpyruvate + IDP <-> ITP(3-) + oxaloacetate in the intracellular. ITP:oxaloacetate carboxy-lyase (adding ITP; phosphoenolpyruvate-forming) (EC 4.1.1.32, 4.1.1.49), encoded by Hhal_1673 or Hhal_2291. KEGG R00726.
- H(+) + phosphate + IDP + succinyl-CoA(5-) <-> CoA + succinate(2-) + ITP(3-) in the intracellular. Succinate:CoA ligase (IDP-forming) (EC 6.2.1.4), encoded by Hhal_2239 or Hhal_2240. KEGG R00727.
- ADP + phosphate + succinyl-CoA(5-) <-> CoA + succinate(2-) + ATP in the intracellular. Succinate:CoA ligase (ADP-forming) (EC 6.2.1.4, 6.2.1.5), encoded by Hhal_2239 or Hhal_2240. KEGG R00405.
- H(+) + CoA + succinate(2-) + GTP <-> GDP(2-) + phosphate + succinyl-CoA(5-) in the intracellular. Succinate:CoA ligase (GDP-forming) (EC 6.2.1.4), encoded by Hhal_2239 or Hhal_2240. KEGG R00432.
- dihydrolipoylprotein + succinyl-CoA(5-) <-> CoA + [Dihydrolipoyllysine-residue succinyltransferase] S-succinyldihydrolipoyllysine in the intracellular. succinyl-CoA:enzyme N6-(dihydrolipoyl)lysine S-succinyltransferase (EC 2.3.1.61), encoded by Hhal_1085 or Hhal_0645 or Hhal_1035 or Hhal_1084 or Hhal_1086. KEGG R02570.
- 2 H(+) + CO(2) + 2 reduced ferredoxin + succinyl-CoA(5-) <-> CoA + 2 oxidized ferredoxin + 2-oxoglutarate in the intracellular. 2-oxoglutarate:ferredoxin oxidoreductase (decarboxylating) (EC 1.2.7.3), encoded by Hhal_0645 or Hhal_1035 or Hhal_1084 or Hhal_1085 or Hhal_1086. KEGG R01197.
- NAD(+) + isocitrate(3-) <-> NADH(2-) + CO(2) + 2-oxoglutarate in the intracellular. Isocitrate:NAD+ oxidoreductase (decarboxylating) (EC 1.1.1.286, 1.1.1.41), encoded by Hhal_2290. KEGG R00709.
- H(+) + CO(2) + reduced ferredoxin + acetyl-CoA(4-) <-> CoA + oxidized ferredoxin + pyruvate in the intracellular. pyruvate:ferredoxin 2-oxidoreductase (CoA-acetylating) (EC 1.2.7.-, 1.2.7.1), encoded by Hhal_0645 or Hhal_1035 or Hhal_1036 or Hhal_1037 or Hhal_1084 or Hhal_0066 or MetaCyc_GI3I_71_MONOMER. KEGG R01196.
- pyruvate + ATP + bicarbonate <-> H(+) + oxaloacetate + ADP + phosphate in the intracellular. Pyruvate:carbon-dioxide ligase (ADP-forming) (EC 6.4.1.1), encoded by Hhal_0402 or MetaCyc_GI3I_411_MONOMER. KEGG R00344.
- H2O + acetyl-CoA(4-) + oxaloacetate <-> H(+) + CoA + citrate in the intracellular. acetyl-CoA:oxaloacetate C-acetyltransferase (thioester-hydrolysing) (EC 2.3.3.1, 2.3.3.3, 4.1.3.7), encoded by Hhal_2251 or MetaCyc_GI3I_2304_MONOMER. KEGG R00351.
- H2O + cis-aconitate(3-) <-> citrate in the intracellular. citrate hydro-lyase (cis-aconitate-forming) (EC 4.2.1.3, 4.2.1.4), encoded by Hhal_1406 or MetaCyc_GI3I_1445_MONOMER. KEGG R01325.
- CoA + citrate + ATP <-> acetyl-CoA(4-) + oxaloacetate + ADP + phosphate in the intracellular. acetyl-CoA:oxaloacetate C-acetyltransferase [(pro-S)-carboxymethyl-forming, ADP-phosphorylating] (EC 2.3.3.8, 4.1.3.6), encoded by Hhal_2251. KEGG R00352.
- dihydrolipoylprotein + acetyl-CoA(4-) <-> CoA + [Dihydrolipoyllysine-residue acetyltransferase] S-acetyldihydrolipoyllysine in the intracellular. acetyl-CoA:enzyme N6-(dihydrolipoyl)lysine S-acetyltransferase (EC 2.3.1.12), encoded by Hhal_1036 or Hhal_0645 or Hhal_1035 or Hhal_1037 or Hhal_1084. KEGG R02569.
- H(+) + NADH(2-) + oxaloacetate <-> NAD(+) + (S)-malate in the intracellular. (S)-malate:NAD+ oxidoreductase (EC 1.1.1.299, 1.1.1.37, 1.1.1.38), encoded by Hhal_0830 or MetaCyc_GI3I_852_MONOMER. KEGG R00342.
- H2O + fumarate(2-) <-> (S)-malate in the intracellular. (S)-malate hydro-lyase (fumarate-forming) (EC 4.2.1.2), encoded by Hhal_0025 or MetaCyc_GI3I_27_MONOMER. KEGG R01082.
- H(+) + NADH(2-) + Enzyme N6-(lipoyl)lysine <-> dihydrolipoylprotein + NAD(+) in the intracellular. enzyme N6-(dihydrolipoyl)lysine:NAD+ oxidoreductase (EC 1.8.1.4), encoded by Hhal_0645 or Hhal_1035 or Hhal_1084 or Hhal_1085 or Hhal_1086 or Hhal_1036 or Hhal_1037. KEGG R07618.
- CO(2) + ADP + phosphoenolpyruvate <-> ATP + oxaloacetate in the intracellular. ATP:oxaloacetate carboxy-lyase (transphosphorylating;phosphoenolpyruvate-forming) (EC 4.1.1.49), encoded by Hhal_1673 or Hhal_2291. KEGG R00341.
- succinate(2-) + Ubiquinone <-> Ubiquinol + fumarate(2-) in the intracellular. Succinate:ubiquinone oxidoreductase (EC 1.3.5.1), encoded by Hhal_0043 or Hhal_0044 or Hhal_0045 or Hhal_0046 or Hhal_1447 or Hhal_1448 or Hhal_1449 or Hhal_1450. KEGG R02164.
- H(+) + oxalatosuccinate(3-) + NADPH <-> NADP(+) + isocitrate(3-) in the intracellular. Isocitrate:NADP+ oxidoreductase (EC 1.1.1.42), encoded by Hhal_2290. KEGG R01899.
- H2O + cis-aconitate(3-) <-> isocitrate(3-) in the intracellular. isocitrate hydro-lyase (cis-aconitate-forming) (EC 4.2.1.3), encoded by Hhal_1406. KEGG R01900.